One subsystem of Francisella_tularensis_subsp._novicida_U112_SEED_model (yw595/SEED), a genome-scale metabolic model of Francisella tularensis subsp. novicida U112: 6 reactions and 2 genes.

- NADPH + H+ + Dihydrobiopterin ⇌ NADP + Tetrahydrobiopterin in the cytosol. NADPH:6,7-dihydropteridine oxidoreductase (EC 1.5.1.34), encoded by peg.220.
- NADH + H+ + Dihydrobiopterin ⇌ NAD + Tetrahydrobiopterin in the cytosol. NADH:6,7-dihydropteridine oxidoreductase (EC 1.5.1.34), encoded by peg.220.
- H2O + GTP → Formamidopyrimidine nucleoside triphosphate in the cytosol. GTP 7,8-8,9-dihydrolase (EC 3.5.4.16), encoded by peg.822.
- H2O + Formamidopyrimidine nucleoside triphosphate ⇌ Formate + H+ + 2,5-Diaminopyrimidine nucleoside triphosphate in the cytosol. Formamidopyrimidine nucleoside triphosphate 7,8-8,9-dihydrolase (EC 3.5.4.16), encoded by peg.822.
- 2,5-Diaminopyrimidine nucleoside triphosphate ⇌ 2,5-Diamino-6-(5'-triphosphoryl-3',4'-trihydroxy-2'-oxopentyl)- amino-4-oxopyrimidine in the cytosol. GTP 7,8-8,9-dihydrolase (EC 3.5.4.16), encoded by peg.822.
- 2,5-Diamino-6-(5'-triphosphoryl-3',4'-trihydroxy-2'-oxopentyl)- amino-4-oxopyrimidine → H2O + 7,8-Dihydroneopterin 3'-triphosphate in the cytosol. 2-Amino-4-hydroxy-6-(erythro-1,2,3-trihydroxypropyl) (EC 3.5.4.16), encoded by peg.822.

Subsystem: Pterin biosynthesis